Glycolysis / Gluconeogenesis in Pseudomonas putida KT2440
Subsystem of iFLAV (SBGlab/iFLAV), a genome-scale metabolic model of Pseudomonas putida KT2440. It holds 13 reactions and 18 genes.
The model file names no subsystems; reactions are grouped by the subsystem or pathway that their identifiers have in BiGG, VMH, KEGG or MetaCyc, so a group may be only a fragment of its pathway.

- D Glycerate 2 phosphate <=> H2O + Phosphoenolpyruvate in the cytosol. enolase (EC 4.2.1.11), encoded by PP_1612.
- ADP + H + Phosphoenolpyruvate => ATP + Pyruvate in the cytosol. pyruvate kinase (EC 2.7.1.40), encoded by PP_4301 or PP_1362.
- Coenzyme_A + NAD+ + Pyruvate => Acetyl_CoA + CO2 + Nicotinamide adenine dinucleotide reduced in the cytosol. pyruvate dehydrogenase (EC 1.2.1, 1.2.1.51, 1.2.4.1), encoded by (PP_0339 and PP_0338 and PP_4187) or (PP_0339 and PP_0338 and PP_5366).
- ATP + H2O + Pyruvate => AMP + 2 H + Phosphoenolpyruvate + Phosphate in the cytosol. phosphoenolpyruvate synthase (EC 2.7.9.2), encoded by PP_2082.
- D Fructose 1 6 bisphosphate <=> Dihydroxyacetone_phosphate + Glyceraldehyde 3 phosphate in the cytosol. fructose bisphosphate aldolase (EC 4.1.2.13), encoded by PP_4960.
- Dihydroxyacetone_phosphate <=> Glyceraldehyde 3 phosphate in the cytosol. triose phosphate isomerase (EC 5.3.1.1), encoded by PP_4715.
- Glyceraldehyde 3 phosphate + NAD+ + Phosphate <=> 3 Phospho D glyceroyl phosphate + H + Nicotinamide adenine dinucleotide reduced in the cytosol. glyceraldehyde 3 phosphate dehydrogenase (EC 1.2.1.12, 1.2.1.59), encoded by PP_1009 or PP_2149.
- 3 Phospho D glycerate + ATP <=> 3 Phospho D glyceroyl phosphate + ADP in the cytosol. phosphoglycerate kinase (EC 2.7.2.3), encoded by PP_4963.
- D Fructose 1 6 bisphosphate + H2O => D Fructose 6 phosphate + Phosphate in the cytosol. fructose bisphosphatase (EC 3.1.3.11), encoded by PP_5040.
- D Glucose 6 phosphate <=> D Fructose 6 phosphate in the cytosol. glucose 6 phosphate isomerase (EC 5.3.1.9), encoded by PP_1808 or PP_4701.
- ATP + D Glucose 1 phosphate + H => ADPglucose + Diphosphate in the cytosol. glucose 1 phosphate adenylyltransferase (EC 2.7.7.27), no gene assigned.
- ATP + D_Glucose => ADP + D Glucose 6 phosphate + H in the cytosol. hexokinase D glucoseATP (EC 2.7.1.1, 2.7.1.2), encoded by PP_1011.
- D Glycerate 2 phosphate <=> 3 Phospho D glycerate in the cytosol. phosphoglycerate mutase (EC 5.4.2.1, 5.4.2.11, 5.4.2.12), encoded by PP_5056.

Genes: PP_1612, PP_4960, PP_5040, PP_1009, PP_2149, PP_1011, PP_0339, PP_0338, PP_4187, PP_5366, PP_1808, PP_4701, PP_4963, PP_5056, PP_2082, PP_4301, PP_1362, PP_4715